A KEGG organism pathway
Organism: Arthrobacter sp. 'calajunan' LS16 (Prokaryotes > Bacteria > Actinomycetota > Arthrobacter)
Genes are placed on KEGG's reference pathway by orthology. The organism may not use every step.
Only part of this genome's gene assignments is listed here.

Reaction sequence 1:
(1) Nitrate => Nitrite. Nitrite + Acceptor + H2O <=> Nitrate + Reduced acceptor (R00798, EC 1.7.99.-). Catalysed by assimilatory nitrate reductase electron transfer subunit: AFL94_14745; nitrate reductase / nitrite oxidoreductase, alpha subunit: AFL94_02145; nitrate reductase / nitrite oxidoreductase, beta subunit: narY (AFL94_02140); assimilatory nitrate reductase catalytic subunit: AFL94_14740; nitrate reductase gamma subunit: AFL94_02130. Alternatively: Nitrate + Hydroquinone <=> Nitrite + Quinone + H2O (R09497, EC 1.7.5.1). Catalysed by nitrate reductase / nitrite oxidoreductase, alpha subunit: AFL94_02145; nitrate reductase / nitrite oxidoreductase, beta subunit: narY; nitrate reductase gamma subunit: AFL94_02130.
(2) Nitrite => Ammonia. Ammonia + 3 NAD+ + 2 H2O <=> Nitrite + 3 NADH + 3 H+ (R00787, EC 1.7.1.15). Catalysed by nitrite reductase (NADH) large subunit: AFL94_14755; nitrite reductase (NADH) small subunit: AFL94_14750.

Reaction sequence 2 (genes listed for only part of it):
(1) Nitrate => Nitrite. Reaction R00798 (AFL94_14745, AFL94_02145, narY, AFL94_14740, AFL94_02130), as in step 1 of reaction sequence 1.
(2) Nitrite => Nitric oxide. Nitric oxide + H2O + Ferricytochrome c <=> Nitrite + Ferrocytochrome c + H+ (R00783, EC 1.7.2.1). Catalysed by nitrite reductase (NO-forming): AFL94_11085. Alternatively: Nitric oxide + H2O + Oxidized azurin <=> Nitrite + Reduced azurin + H+ (R00785, EC 1.7.2.1). Catalysed by nitrite reductase (NO-forming): AFL94_11085.
(3) Nitric oxide => Nitrous oxide. Reaction R00294.
(4) Nitrous oxide => Nitrogen. Reaction R02804.

This pathway is Nitrogen cycle - Arthrobacter sp. 'calajunan' LS16.
KEGG pathway arl01310
Class: Pathway map

This map is essentially the same as map00910 Nitrogen metabolism, but an emphasis here is how chemical compounds are transformed as a biogeochemical cycle and how different microorganisms are involved in specific transformation processes represented by KEGG module M numbers. They include: nitrogen fixation of converting atmospheric nitrogen to ammonia by diazotrophs, such as Rhizobium and Klebsiella, nitrification or oxidation of ammonia to nitrite and nitrate by denitrifying bacteria, such as Nitrosospira, denitrification or reduction of nitrate ultimately to molecular nitrogen by denitrifying bacteria, such as Pseudomonas, dissimilatory nitrate reduction from nitrate to ammonia by many bacteria including Enterobacteria, and annamox or anaerobic ammonium oxidation for conversion of nitrite and ammonium ion directly to molecular nitrogen by certain Planctomycetota. In the nitrogen cycle, eukaryotes are involved only in the energy-consuming assimilatory nitrate reduction. More details of organism groups responsible for each transformation step can be viewed from Taxonomy mapping.

Modules complete in this genome:
  Dissimilatory nitrate reduction, nitrate => ammonia (M00530)
